A KEGG organism pathway
Organism: Halomonas sp. H10-59 (Prokaryotes > Bacteria > other Gammaproteobacteria > Oceanospirillales)
Projected from a reference pathway through KEGG orthologs, so not all of it need apply to this organism.
Only part of this genome's gene assignments is listed here.

## Reaction sequence 1 (genes listed for only part of it)
1) Palmitoyl-CoA => trans-Hexadec-2-enoyl-CoA. Palmitoyl-CoA + FAD <=> trans-Hexadec-2-enoyl-CoA + FADH2 (R01279, EC 1.3.99.-). Catalysed by acyl-CoA dehydrogenase: NFG57_13140.
2) trans-Hexadec-2-enoyl-CoA <=> (S)-3-Hydroxyhexadecanoyl-CoA. Reaction R04738.
3) (S)-3-Hydroxyhexadecanoyl-CoA <=> 3-Oxopalmitoyl-CoA. Reaction R04737.
4) 3-Oxopalmitoyl-CoA <=> Tetradecanoyl-CoA + Acetyl-CoA. Tetradecanoyl-CoA + Acetyl-CoA <=> CoA + 3-Oxopalmitoyl-CoA (R03991, EC 2.3.1.16). Catalysed by acetyl-CoA acyltransferase: fadA (NFG57_14310).
5) Tetradecanoyl-CoA => trans-Tetradec-2-enoyl-CoA. Tetradecanoyl-CoA + FAD <=> trans-Tetradec-2-enoyl-CoA + FADH2 (R03990, EC 1.3.99.-). Catalysed by acyl-CoA dehydrogenase: NFG57_13140.
6) trans-Tetradec-2-enoyl-CoA <=> (S)-3-Hydroxytetradecanoyl-CoA. Reaction R04740.
7) (S)-3-Hydroxytetradecanoyl-CoA <=> 3-Oxotetradecanoyl-CoA. Reaction R04739.
8) 3-Oxotetradecanoyl-CoA <=> Lauroyl-CoA + Acetyl-CoA. Lauroyl-CoA + Acetyl-CoA <=> CoA + 3-Oxotetradecanoyl-CoA (R03858, EC 2.3.1.16). Catalysed by acetyl-CoA acyltransferase: fadA.
9) Lauroyl-CoA => 2-trans-Dodecenoyl-CoA. Lauroyl-CoA + FAD <=> 2-trans-Dodecenoyl-CoA + FADH2 (R03857, EC 1.3.99.-). Catalysed by acyl-CoA dehydrogenase: NFG57_13140.
10) 2-trans-Dodecenoyl-CoA <=> (S)-3-Hydroxydodecanoyl-CoA. Reaction R04170.
11) (S)-3-Hydroxydodecanoyl-CoA <=> 3-Oxododecanoyl-CoA. Reaction R04741.
12) 3-Oxododecanoyl-CoA <=> Decanoyl-CoA + Acetyl-CoA. Decanoyl-CoA + Acetyl-CoA <=> CoA + 3-Oxododecanoyl-CoA (R04742, EC 2.3.1.16). Catalysed by acetyl-CoA acyltransferase: fadA.
13) Decanoyl-CoA => trans-Dec-2-enoyl-CoA. Decanoyl-CoA + FAD <=> trans-Dec-2-enoyl-CoA + FADH2 (R04754, EC 1.3.99.-). Catalysed by acyl-CoA dehydrogenase: NFG57_13140.
14) trans-Dec-2-enoyl-CoA <=> (S)-Hydroxydecanoyl-CoA. Reaction R04744.
15) (S)-Hydroxydecanoyl-CoA <=> 3-Oxodecanoyl-CoA. Reaction R04743.
16) 3-Oxodecanoyl-CoA <=> Octanoyl-CoA + Acetyl-CoA. Octanoyl-CoA + Acetyl-CoA <=> CoA + 3-Oxodecanoyl-CoA (R03778, EC 2.3.1.16). Catalysed by acetyl-CoA acyltransferase: fadA.
17) Octanoyl-CoA => trans-Oct-2-enoyl-CoA. Octanoyl-CoA + FAD <=> trans-Oct-2-enoyl-CoA + FADH2 (R03777, EC 1.3.99.-). Catalysed by acyl-CoA dehydrogenase: NFG57_13140.
18) trans-Oct-2-enoyl-CoA <=> (S)-3-Hydroxyoctanoyl-CoA. Reaction R04746.
19) (S)-3-Hydroxyoctanoyl-CoA <=> 3-Oxooctanoyl-CoA. Reaction R04745.
20) 3-Oxooctanoyl-CoA <=> Hexanoyl-CoA + Acetyl-CoA. Hexanoyl-CoA + Acetyl-CoA <=> CoA + 3-Oxooctanoyl-CoA (R04747, EC 2.3.1.16). Catalysed by acetyl-CoA acyltransferase: fadA.
21) Hexanoyl-CoA => trans-Hex-2-enoyl-CoA. Hexanoyl-CoA + FAD <=> trans-Hex-2-enoyl-CoA + FADH2 (R04751, EC 1.3.99.-). Catalysed by acyl-CoA dehydrogenase: NFG57_13140.
22) trans-Hex-2-enoyl-CoA <=> (S)-Hydroxyhexanoyl-CoA. Reaction R04749.
23) (S)-Hydroxyhexanoyl-CoA <=> 3-Oxohexanoyl-CoA. Reaction R04748.
24) 3-Oxohexanoyl-CoA <=> Butanoyl-CoA + Acetyl-CoA. Acetyl-CoA + Butanoyl-CoA <=> CoA + 3-Oxohexanoyl-CoA (R01177, EC 2.3.1.16). Catalysed by acetyl-CoA acyltransferase: fadA.
25) Butanoyl-CoA => Crotonoyl-CoA. Butanoyl-CoA + FAD <=> FADH2 + Crotonoyl-CoA (R01175, EC 1.3.99.-). Catalysed by acyl-CoA dehydrogenase: NFG57_13140.
26) Crotonoyl-CoA <=> (S)-3-Hydroxybutanoyl-CoA. Reaction R03026.
27) (S)-3-Hydroxybutanoyl-CoA <=> Acetoacetyl-CoA. Reaction R01975.
28) Acetoacetyl-CoA <=> Acetyl-CoA. 2 Acetyl-CoA <=> CoA + Acetoacetyl-CoA (R00238, EC 2.3.1.16). Catalysed by acetyl-CoA acyltransferase: fadA.

## Further reactions
- Primary alcohol <=> Aldehyde. Primary alcohol + NAD+ <=> Aldehyde + NADH + H+ (R00623, EC 1.1.1.1). Catalysed by acetaldehyde dehydrogenase / alcohol dehydrogenase: adhE (NFG57_02255).

This pathway is Fatty acid degradation - Halomonas sp. H10-59.
KEGG pathway hahq00071
Class: Metabolism > Lipid metabolism

## Modules complete in this genome
- beta-Oxidation (M00087)
